Metabolic pathways - Paeniglutamicibacter sp. Y32M11 (part 2 of 7)
KEGG pathway paey01100
Organism: Paeniglutamicibacter sp. Y32M11 (Prokaryotes > Bacteria > Actinomycetota > Paeniglutamicibacter)
Projected from a reference pathway through KEGG orthologs, so not all of it need apply to this organism.

Benzoate degradation, benzoate => catechol / methylbenzoate => methylcatechol (module M00551, complete in this genome):
2) (1R,6S)-1,6-Dihydroxycyclohexa-2,4-diene-1-carboxylate <=> Catechol. (1R,6S)-1,6-Dihydroxycyclohexa-2,4-diene-1-carboxylate + NAD+ <=> Catechol + NADH + CO2 + H+ (R00813, EC 1.3.1.25). Catalysed by dihydroxycyclohexadiene carboxylate dehydrogenase: KUF55_15625.
3) New starting compound: Toluate <=> cis-1,2-Dihydroxy-4-methylcyclohexa-3,5-diene-1-carboxylate. Toluate + Oxygen + NADH + H+ <=> cis-1,2-Dihydroxy-4-methylcyclohexa-3,5-diene-1-carboxylate + NAD+ (R05290, EC 1.14.12.-). Catalysed by benzoate/toluate 1,2-dioxygenase subunit alpha: benA; benzoate/toluate 1,2-dioxygenase subunit beta: benB; benzoate/toluate 1,2-dioxygenase reductase component: KUF55_15620.
4) cis-1,2-Dihydroxy-4-methylcyclohexa-3,5-diene-1-carboxylate <=> 4-Methylcatechol. cis-1,2-Dihydroxy-4-methylcyclohexa-3,5-diene-1-carboxylate + NAD+ <=> 4-Methylcatechol + CO2 + NADH + H+ (R05292, EC 1.3.1.67). Catalysed by dihydroxycyclohexadiene carboxylate dehydrogenase: KUF55_15625.
5) New starting compound: o-Toluate <=> 1,2-Dihydroxy-6-methylcyclohexa-3,5-dienecarboxylate. o-Toluate + Oxygen + NADH + H+ <=> 1,2-Dihydroxy-6-methylcyclohexa-3,5-dienecarboxylate + NAD+ (R05428, EC 1.14.12.-). Catalysed by benzoate/toluate 1,2-dioxygenase subunit alpha: benA; benzoate/toluate 1,2-dioxygenase subunit beta: benB; benzoate/toluate 1,2-dioxygenase reductase component: KUF55_15620.
6) 1,2-Dihydroxy-6-methylcyclohexa-3,5-dienecarboxylate <=> 2,3-Dihydroxytoluene. 1,2-Dihydroxy-6-methylcyclohexa-3,5-dienecarboxylate + NAD+ <=> 2,3-Dihydroxytoluene + NADH + CO2 + H+ (R05314, EC 1.3.1.68). Catalysed by dihydroxycyclohexadiene carboxylate dehydrogenase: KUF55_15625.
7) New starting compound: m-Methylbenzoate <=> 1,6-Dihydroxy-5-methylcyclohexa-2,4-dienecarboxylate. m-Methylbenzoate + NADH + Oxygen + H+ <=> 1,6-Dihydroxy-5-methylcyclohexa-2,4-dienecarboxylate + NAD+ (R05665, EC 1.14.12.-). Catalysed by benzoate/toluate 1,2-dioxygenase subunit alpha: benA; benzoate/toluate 1,2-dioxygenase subunit beta: benB; benzoate/toluate 1,2-dioxygenase reductase component: KUF55_15620.
8) 1,6-Dihydroxy-5-methylcyclohexa-2,4-dienecarboxylate <=> 2,3-Dihydroxytoluene. 1,6-Dihydroxy-5-methylcyclohexa-2,4-dienecarboxylate + NAD+ <=> 2,3-Dihydroxytoluene + CO2 + NADH + H+ (R05309, EC 1.3.1.-). Catalysed by dihydroxycyclohexadiene carboxylate dehydrogenase: KUF55_15625.

Siroheme biosynthesis, glutamyl-tRNA => siroheme (module M00846, complete in this genome):
1) L-Glutamyl-tRNA(Glu) <=> (S)-4-Amino-5-oxopentanoate. L-Glutamyl-tRNA(Glu) + NADPH + H+ <=> (S)-4-Amino-5-oxopentanoate + tRNA(Glu) + NADP+ (R04109, EC 1.2.1.70). Catalysed by glutamyl-tRNA reductase: KUF55_11675.
2) (S)-4-Amino-5-oxopentanoate <=> 5-Aminolevulinate. 5-Aminolevulinate <=> (S)-4-Amino-5-oxopentanoate (R02272, EC 5.4.3.8). Catalysed by glutamate-1-semialdehyde 2,1-aminomutase: hemL (KUF55_11635).
3) 5-Aminolevulinate <=> Porphobilinogen. 2 5-Aminolevulinate <=> Porphobilinogen + 2 H2O (R00036, EC 4.2.1.24). Catalysed by porphobilinogen synthase: hemB (KUF55_11640).
4) Porphobilinogen <=> Hydroxymethylbilane. 4 Porphobilinogen + H2O <=> Hydroxymethylbilane + 4 Ammonia (R00084, EC 2.5.1.61). Catalysed by hydroxymethylbilane synthase: hemC (KUF55_11650).
5) Hydroxymethylbilane <=> Uroporphyrinogen III. Hydroxymethylbilane <=> Uroporphyrinogen III + H2O (R03165, EC 4.2.1.75). Catalysed by uroporphyrinogen-III synthase: KUF55_14530; uroporphyrinogen III methyltransferase / synthase: KUF55_11645.
6) Uroporphyrinogen III <=> Precorrin 2. 2 S-Adenosyl-L-methionine + Uroporphyrinogen III <=> 2 S-Adenosyl-L-homocysteine + Precorrin 2 (R03194, EC 2.1.1.107). Catalysed by uroporphyrin-III C-methyltransferase / precorrin-2 dehydrogenase / sirohydrochlorin ferrochelatase: cobA (KUF55_07865); uroporphyrin-III C-methyltransferase: cobA (KUF55_14535); uroporphyrinogen III methyltransferase / synthase: KUF55_11645.
7) Precorrin 2 <=> Sirohydrochlorin. Precorrin 2 + NAD+ <=> Sirohydrochlorin + NADH + H+ (R03947, EC 1.3.1.76). Catalysed by uroporphyrin-III C-methyltransferase / precorrin-2 dehydrogenase / sirohydrochlorin ferrochelatase: cobA.
8) Sirohydrochlorin <=> Siroheme. Siroheme + 2 H+ <=> Fe2+ + Sirohydrochlorin (R02864, EC 4.99.1.4). Catalysed by uroporphyrin-III C-methyltransferase / precorrin-2 dehydrogenase / sirohydrochlorin ferrochelatase: cobA.

Methylcitrate cycle (module M00982, complete in this genome):
1) Oxaloacetate + Propanoyl-CoA <=> 2-Methylcitrate. 2-Methylcitrate + CoA <=> Propanoyl-CoA + Oxaloacetate + H2O (R00931, EC 2.3.3.5). Catalysed by 2-methylcitrate synthase: KUF55_06045.
2) 2-Methylcitrate <=> 2-Methyl-trans-aconitate. Reaction R11263. No gene is listed for this step.
3) 2-Methyl-trans-aconitate <=> (Z)-But-2-ene-1,2,3-tricarboxylate. Reaction R11264. No gene is listed for this step.
- Alternative to steps 2-3: 2-Methylcitrate <=> (Z)-But-2-ene-1,2,3-tricarboxylate. 2-Methylcitrate <=> (Z)-But-2-ene-1,2,3-tricarboxylate + H2O (R04424, EC 4.2.1.79). Catalysed by 2-methylcitrate dehydratase: KUF55_06055.
4) (Z)-But-2-ene-1,2,3-tricarboxylate <=> (2S,3R)-3-Hydroxybutane-1,2,3-tricarboxylate. (2S,3R)-3-Hydroxybutane-1,2,3-tricarboxylate <=> (Z)-But-2-ene-1,2,3-tricarboxylate + H2O (R04425, EC 4.2.1.99). Catalysed by aconitate hydratase A / 2-methylisocitrate dehydratase: acnA.
5) (2S,3R)-3-Hydroxybutane-1,2,3-tricarboxylate <=> Succinate. (2S,3R)-3-Hydroxybutane-1,2,3-tricarboxylate <=> Pyruvate + Succinate (R00409, EC 4.1.3.30). Catalysed by isocitrate/methylisocitrate lyase: aceA (KUF55_01420); methylisocitrate lyase: prpB (KUF55_06050).
6) Succinate <=> Fumarate. Reaction R02164 (sdhA, KUF55_15325, KUF55_03640, sdhC, KUF55_03650), as in step 8 of module M00009.
7) Fumarate <=> (S)-Malate. Reaction R01082 (KUF55_13675, KUF55_03855), as in step 9 of module M00009.
8) (S)-Malate <=> Oxaloacetate. Reaction R00342 (KUF55_13645), as in step 10 of module M00009. Alternatively: Reaction R00361 (KUF55_10775), as in step 10 of module M00009.

Shikimate pathway, phosphoenolpyruvate + erythrose-4P => chorismate (module M00022, complete in this genome):
1) Phosphoenolpyruvate + D-Erythrose 4-phosphate <=> 2-Dehydro-3-deoxy-D-arabino-heptonate 7-phosphate. Phosphoenolpyruvate + D-Erythrose 4-phosphate + H2O <=> 2-Dehydro-3-deoxy-D-arabino-heptonate 7-phosphate + Orthophosphate (R01826, EC 2.5.1.54). Catalysed by 3-deoxy-7-phosphoheptulonate synthase: KUF55_06190, KUF55_13245.
2) 2-Dehydro-3-deoxy-D-arabino-heptonate 7-phosphate <=> 3-Dehydroquinate. 2-Dehydro-3-deoxy-D-arabino-heptonate 7-phosphate <=> 3-Dehydroquinate + Orthophosphate (R03083, EC 4.2.3.4). Catalysed by 3-dehydroquinate synthase: aroB (KUF55_08405).
3) 3-Dehydroquinate <=> 3-Dehydroshikimate. 3-Dehydroquinate <=> 3-Dehydroshikimate + H2O (R03084, EC 4.2.1.10). Catalysed by 3-dehydroquinate dehydratase II: aroQ (KUF55_13385).
4) 3-Dehydroshikimate <=> Shikimate. Shikimate + NADP+ <=> 3-Dehydroshikimate + NADPH + H+ (R02413, EC 1.1.1.25). Catalysed by shikimate dehydrogenase: KUF55_01480.
5) Shikimate <=> Shikimate 3-phosphate. ATP + Shikimate <=> ADP + Shikimate 3-phosphate (R02412, EC 2.7.1.71). Catalysed by shikimate kinase: KUF55_08400.
6) Shikimate 3-phosphate <=> 5-O-(1-Carboxyvinyl)-3-phosphoshikimate. Phosphoenolpyruvate + Shikimate 3-phosphate <=> Orthophosphate + 5-O-(1-Carboxyvinyl)-3-phosphoshikimate (R03460, EC 2.5.1.19). Catalysed by 3-phosphoshikimate 1-carboxyvinyltransferase: aroA (KUF55_11485).
7) 5-O-(1-Carboxyvinyl)-3-phosphoshikimate <=> Chorismate. 5-O-(1-Carboxyvinyl)-3-phosphoshikimate <=> Chorismate + Orthophosphate (R01714, EC 4.2.3.5). Catalysed by chorismate synthase: aroC (KUF55_08395).

NAD biosynthesis, aspartate => quinolinate => NAD (module M00115, complete in this genome):
1) L-Aspartate <=> Iminoaspartate. L-Aspartate + Oxygen <=> Iminoaspartate + Hydrogen peroxide (R00481, EC 1.4.3.16). Catalysed by L-aspartate oxidase: nadB (KUF55_10955). Alternatively: L-Aspartate + NAD+ <=> Iminoaspartate + NADH + H+ (R07410, EC 1.4.1.21). Catalysed by aspartate dehydrogenase: KUF55_07745. Alternatively: L-Aspartate + NADP+ <=> Iminoaspartate + NADPH + H+ (R07407, EC 1.4.1.21). Catalysed by aspartate dehydrogenase: KUF55_07745.
2) Iminoaspartate <=> Quinolinate. Quinolinate + 2 H2O + Orthophosphate <=> Iminoaspartate + Glycerone phosphate (R04292, EC 2.5.1.72). Catalysed by quinolinate synthase: nadA (KUF55_10960).
3) Quinolinate <=> Nicotinate D-ribonucleotide. Nicotinate D-ribonucleotide + Diphosphate + CO2 <=> Quinolinate + 5-Phospho-alpha-D-ribose 1-diphosphate (R03348, EC 2.4.2.19). Catalysed by nicotinate-nucleotide pyrophosphorylase (carboxylating): nadC (KUF55_10950).
4) Nicotinate D-ribonucleotide <=> Deamino-NAD+. ATP + Nicotinate D-ribonucleotide <=> Diphosphate + Deamino-NAD+ (R03005, EC 2.7.7.18). Catalysed by nicotinate-nucleotide adenylyltransferase: nadD (KUF55_07950).
5) Deamino-NAD+ <=> NAD+. ATP + Deamino-NAD+ + Ammonia <=> AMP + Diphosphate + NAD+ (R00189, EC 6.3.1.5). Catalysed by NAD+ synthase: nadE (KUF55_00835).

Trans-cinnamate degradation, trans-cinnamate => acetyl-CoA (module M00545, complete in this genome):
1) trans-Cinnamate <=> cis-3-(3-Carboxyethenyl)-3,5-cyclohexadiene-1,2-diol. trans-Cinnamate + Oxygen + NADH + H+ <=> cis-3-(3-Carboxyethenyl)-3,5-cyclohexadiene-1,2-diol + NAD+ (R06783, EC 1.14.12.19). Catalysed by 3-phenylpropionate/trans-cinnamate dioxygenase ferredoxin reductase component: KUF55_03575, KUF55_15170; 3-phenylpropionate/trans-cinnamate dioxygenase ferredoxin component: KUF55_15210.
2) cis-3-(3-Carboxyethenyl)-3,5-cyclohexadiene-1,2-diol <=> trans-2,3-Dihydroxycinnamate. Reaction R06785. No gene is listed for this step.
3) From the substrate of step 1: trans-Cinnamate <=> trans-3-Hydroxycinnamate. Reaction R06781. No gene is listed for this step.
4) trans-3-Hydroxycinnamate <=> trans-2,3-Dihydroxycinnamate. trans-3-Hydroxycinnamate + Oxygen + NADH + H+ <=> trans-2,3-Dihydroxycinnamate + H2O + NAD+ (R06787, EC 1.14.13.127). Catalysed by 3-(3-hydroxy-phenyl)propionate hydroxylase: KUF55_16255, KUF55_16755.
5) trans-2,3-Dihydroxycinnamate <=> 2-Hydroxy-6-ketononatrienedioate. trans-2,3-Dihydroxycinnamate + Oxygen <=> 2-Hydroxy-6-ketononatrienedioate (R06788, EC 1.13.11.16). Catalysed by 2,3-dihydroxyphenylpropionate 1,2-dioxygenase: KUF55_16780.
6) 2-Hydroxy-6-ketononatrienedioate <=> 2-Hydroxy-2,4-pentadienoate. 2-Hydroxy-6-ketononatrienedioate + H2O <=> 2-Hydroxy-2,4-pentadienoate + Fumarate (R06789, EC 3.7.1.14). Catalysed by 2-hydroxy-6-oxonona-2,4-dienedioate hydrolase: KUF55_16775.
7) 2-Hydroxy-2,4-pentadienoate <=> 4-Hydroxy-2-oxopentanoate. 2-Hydroxy-2,4-pentadienoate + H2O <=> 4-Hydroxy-2-oxopentanoate (R02601, EC 4.2.1.80). Catalysed by 2-keto-4-pentenoate hydratase: KUF55_16770, KUF55_17730.
8) 4-Hydroxy-2-oxopentanoate <=> Acetaldehyde. Acetaldehyde + Pyruvate <=> 4-Hydroxy-2-oxopentanoate (R00750, EC 4.1.3.39). Catalysed by 4-hydroxy 2-oxovalerate aldolase: dmpG (KUF55_17740).
9) Acetaldehyde <=> Acetyl-CoA. Acetaldehyde + CoA + NAD+ <=> Acetyl-CoA + NADH + H+ (R00228, EC 1.2.1.10). Catalysed by acetaldehyde dehydrogenase: KUF55_17735.

UDP-MurNAc biosynthesis, Fru-6P => UDP-MurNAc (module M00995, complete in this genome):
1) D-Fructose 6-phosphate <=> D-Glucosamine 6-phosphate. L-Glutamine + D-Fructose 6-phosphate <=> L-Glutamate + D-Glucosamine 6-phosphate (R00768, EC 2.6.1.16). Catalysed by glutamine---fructose-6-phosphate transaminase (isomerizing): glmS (KUF55_12150).
2) D-Glucosamine 6-phosphate <=> alpha-D-Glucosamine 1-phosphate. alpha-D-Glucosamine 1-phosphate <=> D-Glucosamine 6-phosphate (R02060, EC 5.4.2.10). Catalysed by phosphoglucosamine mutase: glmM (KUF55_12175).
3) alpha-D-Glucosamine 1-phosphate <=> N-Acetyl-alpha-D-glucosamine 1-phosphate. Acetyl-CoA + alpha-D-Glucosamine 1-phosphate <=> CoA + N-Acetyl-alpha-D-glucosamine 1-phosphate (R05332, EC 2.3.1.157). Catalysed by bifunctional UDP-N-acetylglucosamine pyrophosphorylase / glucosamine-1-phosphate N-acetyltransferase: glmU (KUF55_04080).
4) N-Acetyl-alpha-D-glucosamine 1-phosphate <=> UDP-N-acetyl-alpha-D-glucosamine. UTP + N-Acetyl-alpha-D-glucosamine 1-phosphate <=> Diphosphate + UDP-N-acetyl-alpha-D-glucosamine (R00416, EC 2.7.7.23). Catalysed by bifunctional UDP-N-acetylglucosamine pyrophosphorylase / glucosamine-1-phosphate N-acetyltransferase: glmU.
5) UDP-N-acetyl-alpha-D-glucosamine <=> UDP-N-acetyl-3-(1-carboxyvinyl)-D-glucosamine. Phosphoenolpyruvate + UDP-N-acetyl-alpha-D-glucosamine <=> UDP-N-acetyl-3-(1-carboxyvinyl)-D-glucosamine + Orthophosphate (R00660, EC 2.5.1.7). Catalysed by UDP-N-acetylglucosamine 1-carboxyvinyltransferase: murA (KUF55_10490).
6) UDP-N-acetyl-3-(1-carboxyvinyl)-D-glucosamine <=> UDP-N-acetylmuramate. UDP-N-acetylmuramate + NAD+ <=> UDP-N-acetyl-3-(1-carboxyvinyl)-D-glucosamine + NADH + H+ (R03191, EC 1.3.1.98). Catalysed by UDP-N-acetylmuramate dehydrogenase: KUF55_12560. Alternatively: UDP-N-acetylmuramate + NADP+ <=> UDP-N-acetyl-3-(1-carboxyvinyl)-D-glucosamine + NADPH + H+ (R03192, EC 1.3.1.98). Catalysed by UDP-N-acetylmuramate dehydrogenase: KUF55_12560.

Glyoxylate cycle (module M00012, complete in this genome):
1) Acetyl-CoA + Oxaloacetate <=> Citrate. Reaction R00351 (KUF55_11835, KUF55_06045), as in step 1 of module M00009.
2) Citrate <=> cis-Aconitate. Reaction R01325 (acnA), as in step 2 of module M00009.
3) cis-Aconitate <=> Isocitrate. Reaction R01900 (acnA), as in step 2 of module M00009.
4) Isocitrate <=> Glyoxylate. Isocitrate <=> Succinate + Glyoxylate (R00479, EC 4.1.3.1). Catalysed by isocitrate/methylisocitrate lyase: aceA.
5) Acetyl-CoA + Glyoxylate <=> (S)-Malate. (S)-Malate + CoA <=> Acetyl-CoA + H2O + Glyoxylate (R00472, EC 2.3.3.9). Catalysed by malate synthase: aceB (KUF55_01415), aceB (KUF55_18055).
6) (S)-Malate <=> Oxaloacetate. Reaction R00342 (KUF55_13645), as in step 10 of module M00009.

Pyrimidine deoxyribonucleotide biosynthesis, UDP => dTTP (module M00938, complete in this genome):
1) UDP <=> dUDP. Reaction R02018 (nrdE, nrdF), as in step 7 of module M00053.
2) dUDP <=> dUTP. Reaction R02331 (ndk), as in step 8 of module M00053.
3) dUTP <=> dUMP. dUTP + H2O <=> dUMP + Diphosphate (R02100, EC 3.6.1.23). Catalysed by dUTP diphosphatase: dut (KUF55_06855).
4) dUMP <=> dTMP. dUMP + 5,10-Methylenetetrahydrofolate <=> Dihydrofolate + dTMP (R02101, EC 2.1.1.45). Catalysed by thymidylate synthase: KUF55_12530.
5) dTMP <=> dTDP. ATP + dTMP <=> ADP + dTDP (R02094, EC 2.7.4.9). Catalysed by dTMP kinase: KUF55_01425, tmk (KUF55_02125).
6) dTDP <=> dTTP. ATP + dTDP <=> ADP + dTTP (R02093, EC 2.7.4.6). Catalysed by nucleoside-diphosphate kinase: ndk.

Betaine degradation, bacteria, betaine => pyruvate (module M00975, complete in this genome):
1) Betaine <=> N,N-Dimethylglycine. Betaine + NADH + H+ + Oxygen <=> N,N-Dimethylglycine + NAD+ + Formaldehyde + H2O (R13016, EC 1.14.13.251). Catalysed by glycine betaine monooxygenase A: KUF55_01310; glycine betaine monooxygenase B: KUF55_01305.
2) N,N-Dimethylglycine <=> Sarcosine. N,N-Dimethylglycine + Tetrahydrofolate + Oxygen <=> Sarcosine + 5,10-Methylenetetrahydrofolate + Hydrogen peroxide (R01564, EC 1.5.3.10). Catalysed by dimethylglycine oxidase: KUF55_01330.
3) Sarcosine <=> Glycine. Sarcosine + H2O + Oxygen <=> Glycine + Formaldehyde + Hydrogen peroxide (R00610, EC 1.5.3.1). Catalysed by sarcosine oxidase: KUF55_16710, KUF55_17105; sarcosine oxidase, subunit alpha: KUF55_02910; sarcosine oxidase, subunit beta: KUF55_02920; sarcosine oxidase, subunit delta: KUF55_02915; sarcosine oxidase, subunit gamma: soxG (KUF55_02905). Alternatively: Sarcosine + Tetrahydrofolate + Oxygen <=> Glycine + 5,10-Methylenetetrahydrofolate + Hydrogen peroxide (R12967, EC 1.5.3.24). Catalysed by sarcosine oxidase, subunit alpha: KUF55_02910; sarcosine oxidase, subunit beta: KUF55_02920; sarcosine oxidase, subunit delta: KUF55_02915; sarcosine oxidase, subunit gamma: soxG.
4) Glycine <=> L-Serine. 5,10-Methylenetetrahydrofolate + Glycine + H2O <=> Tetrahydrofolate + L-Serine (R00945, EC 2.1.2.1). Catalysed by glycine hydroxymethyltransferase: KUF55_02925, KUF55_03515, KUF55_14005.
5) L-Serine <=> Pyruvate. L-Serine <=> Pyruvate + Ammonia (R00220, EC 4.3.1.17, 4.3.1.19). Catalysed by L-serine dehydratase: KUF55_14000; threonine dehydratase: ilvA (KUF55_03780).

Adenine ribonucleotide degradation, AMP => Urate (module M00958, complete in this genome):
1) AMP <=> IMP. Reaction R00181. No gene is listed for this step.
2) IMP <=> Inosine. IMP + H2O <=> Inosine + Orthophosphate (R01126, EC 3.1.3.5). Catalysed by 5'-nucleotidase: KUF55_00955.
3) From the substrate of step 1: AMP <=> Adenosine. AMP + H2O <=> Adenosine + Orthophosphate (R00183, EC 3.1.3.5). Catalysed by 5'-nucleotidase: KUF55_00955.
4) Adenosine <=> Inosine. Adenosine + H2O <=> Inosine + Ammonia (R01560, EC 3.5.4.4). Catalysed by adenosine deaminase: KUF55_03720; purine-nucleoside/S-methyl-5'-thioadenosine phosphorylase / adenosine deaminase: KUF55_06620.
5) Inosine <=> Hypoxanthine. Inosine + Orthophosphate <=> Hypoxanthine + alpha-D-Ribose 1-phosphate (R01863, EC 2.4.2.1). Catalysed by purine-nucleoside phosphorylase: KUF55_04150; purine-nucleoside/S-methyl-5'-thioadenosine phosphorylase / adenosine deaminase: KUF55_06620.
6) Hypoxanthine <=> Xanthine. Hypoxanthine + NAD+ + H2O <=> Xanthine + NADH + H+ (R01768, EC 1.17.1.4). Catalysed by xanthine dehydrogenase small subunit: KUF55_03085; xanthine dehydrogenase large subunit: xdhB (KUF55_03090).
7) Xanthine <=> Urate. Xanthine + NAD+ + H2O <=> Urate + NADH + H+ (R02103, EC 1.17.1.4). Catalysed by xanthine dehydrogenase small subunit: KUF55_03085; xanthine dehydrogenase large subunit: xdhB.

Ornithine biosynthesis, glutamate => ornithine (module M00028, complete in this genome):
1) L-Glutamate <=> N-Acetyl-L-glutamate. Acetyl-CoA + L-Glutamate <=> CoA + N-Acetyl-L-glutamate (R00259, EC 2.3.1.1). Catalysed by amino-acid N-acetyltransferase: KUF55_00515; glutamate N-acetyltransferase / amino-acid N-acetyltransferase: argJ (KUF55_05825); N-acetylglutamate synthase: KUF55_07220.
2) N-Acetyl-L-glutamate <=> N-Acetyl-L-glutamate 5-phosphate. ATP + N-Acetyl-L-glutamate <=> ADP + N-Acetyl-L-glutamate 5-phosphate (R02649, EC 2.7.2.8). Catalysed by acetylglutamate kinase: argB (KUF55_05830).
3) N-Acetyl-L-glutamate 5-phosphate <=> N-Acetyl-L-glutamate 5-semialdehyde. N-Acetyl-L-glutamate 5-semialdehyde + Orthophosphate + NADP+ <=> N-Acetyl-L-glutamate 5-phosphate + NADPH + H+ (R03443, EC 1.2.1.38). Catalysed by N-acetyl-gamma-glutamyl-phosphate reductase: argC (KUF55_05820).
4) N-Acetyl-L-glutamate 5-semialdehyde <=> N-Acetylornithine. N-Acetylornithine + 2-Oxoglutarate <=> N-Acetyl-L-glutamate 5-semialdehyde + L-Glutamate (R02283, EC 2.6.1.11). Catalysed by acetylornithine/N-succinyldiaminopimelate aminotransferase: KUF55_05835.
5) N-Acetylornithine <=> L-Ornithine. N-Acetylornithine + L-Glutamate <=> L-Ornithine + N-Acetyl-L-glutamate (R02282, EC 2.3.1.35). Catalysed by glutamate N-acetyltransferase / amino-acid N-acetyltransferase: argJ.

Guanine ribonucleotide biosynthesis, IMP => GDP,GTP (module M00050, complete in this genome):
1) IMP <=> Xanthosine 5'-phosphate. IMP + NAD+ + H2O <=> Xanthosine 5'-phosphate + NADH + H+ (R01130, EC 1.1.1.205). Catalysed by IMP dehydrogenase: KUF55_12045, guaB (KUF55_12075).
2) Xanthosine 5'-phosphate <=> GMP. ATP + Xanthosine 5'-phosphate + Ammonia <=> AMP + Diphosphate + GMP (R01230, EC 6.3.5.2). Catalysed by GMP synthase (glutamine-hydrolysing): KUF55_01740, guaA (KUF55_12020). Alternatively: ATP + Xanthosine 5'-phosphate + L-Glutamine + H2O <=> AMP + Diphosphate + GMP + L-Glutamate (R01231, EC 6.3.5.2). Catalysed by GMP synthase (glutamine-hydrolysing): KUF55_01740, guaA.
3) GMP <=> GDP. ATP + GMP <=> ADP + GDP (R00332, EC 2.7.4.8). Catalysed by guanylate kinase: gmk (KUF55_08485).
4) GDP <=> GTP. ATP + GDP <=> ADP + GTP (R00330, EC 2.7.4.6). Catalysed by nucleoside-diphosphate kinase: ndk.

Pyrimidine ribonucleotide biosynthesis, UMP => UDP/UTP,CDP/CTP (module M00052, complete in this genome):
1) UMP <=> UDP. ATP + UMP <=> ADP + UDP (R00158, EC 2.7.4.22). Catalysed by uridylate kinase: pyrH (KUF55_04710).
2) UDP <=> UTP. ATP + UDP <=> ADP + UTP (R00156, EC 2.7.4.6). Catalysed by nucleoside-diphosphate kinase: ndk.
3) UTP <=> CTP. ATP + UTP + Ammonia <=> ADP + Orthophosphate + CTP (R00571, EC 6.3.4.2). Catalysed by CTP synthase: KUF55_05990. Alternatively: ATP + UTP + L-Glutamine + H2O <=> ADP + Orthophosphate + CTP + L-Glutamate (R00573, EC 6.3.4.2). Catalysed by CTP synthase: KUF55_05990.
4) CTP <=> CDP. ATP + CDP <=> ADP + CTP (R00570, EC 2.7.4.6). Catalysed by nucleoside-diphosphate kinase: ndk.

Coenzyme A biosynthesis, pantothenate => CoA (module M00120, complete in this genome):
1) Pantothenate <=> D-4'-Phosphopantothenate. ATP + Pantothenate <=> ADP + D-4'-Phosphopantothenate (R03018, EC 2.7.1.33). Catalysed by type I pantothenate kinase: coaA (KUF55_12145).
2) D-4'-Phosphopantothenate <=> (R)-4'-Phosphopantothenoyl-L-cysteine. CTP + D-4'-Phosphopantothenate + L-Cysteine <=> CMP + Diphosphate + (R)-4'-Phosphopantothenoyl-L-cysteine (R04231, EC 6.3.2.5). Catalysed by phosphopantothenoylcysteine decarboxylase / phosphopantothenate---cysteine ligase: coaBC (KUF55_08495).
3) (R)-4'-Phosphopantothenoyl-L-cysteine <=> Pantetheine 4'-phosphate. (R)-4'-Phosphopantothenoyl-L-cysteine <=> Pantetheine 4'-phosphate + CO2 (R03269, EC 4.1.1.36). Catalysed by phosphopantothenoylcysteine decarboxylase / phosphopantothenate---cysteine ligase: coaBC.
4) Pantetheine 4'-phosphate <=> Dephospho-CoA. ATP + Pantetheine 4'-phosphate <=> Diphosphate + Dephospho-CoA (R03035, EC 2.7.7.3). Catalysed by pantetheine-phosphate adenylyltransferase: coaD (KUF55_10435).
5) Dephospho-CoA <=> CoA. ATP + Dephospho-CoA <=> ADP + CoA (R00130, EC 2.7.1.24). Catalysed by dephospho-CoA kinase: coaE (KUF55_07410).

Galactonate degradation, De Ley-Doudoroff pathway, galactonate => glycerate-3P (module M00552, complete in this genome):
1) D-Galactonate <=> 2-Dehydro-3-deoxy-D-galactonate. D-Galactonate <=> 2-Dehydro-3-deoxy-D-galactonate + H2O (R03033, EC 4.2.1.6). Catalysed by galactonate dehydratase: dgoD (KUF55_01690).
2) 2-Dehydro-3-deoxy-D-galactonate <=> 2-Dehydro-3-deoxy-6-phospho-D-galactonate. ATP + 2-Dehydro-3-deoxy-D-galactonate <=> ADP + 2-Dehydro-3-deoxy-6-phospho-D-galactonate (R03387, EC 2.7.1.58). Catalysed by 2-dehydro-3-deoxygalactonokinase: KUF55_01680.
3) 2-Dehydro-3-deoxy-6-phospho-D-galactonate <=> D-Glyceraldehyde 3-phosphate. 2-Dehydro-3-deoxy-6-phospho-D-galactonate <=> Pyruvate + D-Glyceraldehyde 3-phosphate (R01064, EC 4.1.2.21). Catalysed by 2-dehydro-3-deoxyphosphogalactonate aldolase: KUF55_01685.
4) D-Glyceraldehyde 3-phosphate <=> 3-Phospho-D-glyceroyl phosphate. Reaction R01061 (gap, KUF55_09830), as in step 6 of module M00001.
5) 3-Phospho-D-glyceroyl phosphate <=> 3-Phospho-D-glycerate. Reaction R01512 (KUF55_07530), as in step 7 of module M00001.

Adenine ribonucleotide biosynthesis, IMP => ADP,ATP (module M00049, complete in this genome):
1) IMP <=> N6-(1,2-Dicarboxyethyl)-AMP. GTP + IMP + L-Aspartate <=> GDP + Orthophosphate + N6-(1,2-Dicarboxyethyl)-AMP (R01135, EC 6.3.4.4). Catalysed by adenylosuccinate synthase: KUF55_01025.
2) N6-(1,2-Dicarboxyethyl)-AMP <=> AMP. N6-(1,2-Dicarboxyethyl)-AMP <=> Fumarate + AMP (R01083, EC 4.3.2.2). Catalysed by adenylosuccinate lyase: purB.
3) AMP <=> ADP. ATP + AMP <=> 2 ADP (R00127, EC 2.7.4.3). Catalysed by adenylate kinase: KUF55_12235.
4) ADP <=> ATP. ATP + NDP <=> ADP + Nucleoside triphosphate (R00331, EC 2.7.4.6). Catalysed by nucleoside-diphosphate kinase: ndk.

C1-unit interconversion, prokaryotes (module M00140, complete in this genome):
1) Tetrahydrofolate <=> 5,10-Methylenetetrahydrofolate. Reaction R00945 (KUF55_02925, KUF55_03515, KUF55_14005), as in step 4 of module M00975.
2) 5,10-Methylenetetrahydrofolate <=> 5,10-Methenyltetrahydrofolate. 5,10-Methylenetetrahydrofolate + NADP+ <=> 5,10-Methenyltetrahydrofolate + NADPH (R01220, EC 1.5.1.5). Catalysed by methylenetetrahydrofolate dehydrogenase (NADP+) / methenyltetrahydrofolate cyclohydrolase: KUF55_03520.
3) 5,10-Methenyltetrahydrofolate <=> 10-Formyltetrahydrofolate. 5,10-Methenyltetrahydrofolate + H2O <=> 10-Formyltetrahydrofolate + H+ (R01655, EC 3.5.4.9). Catalysed by methylenetetrahydrofolate dehydrogenase (NADP+) / methenyltetrahydrofolate cyclohydrolase: KUF55_03520.
4) 10-Formyltetrahydrofolate <=> Tetrahydrofolate. Tetrahydrofolate + Formate + ATP <=> ADP + Orthophosphate + 10-Formyltetrahydrofolate (R00943, EC 6.3.4.3). Catalysed by formate--tetrahydrofolate ligase: KUF55_18520.

UDP-Glc biosynthesis, Glc => UDP-Glc (module M00549, complete in this genome):
1) alpha-D-Glucose <=> alpha-D-Glucose 6-phosphate. Reaction R01786 (KUF55_02630, KUF55_04505, KUF55_14705), as in step 1 of module M00001. Alternatively: Reaction R02189 (KUF55_06670), as in step 1 of module M00001.
2) alpha-D-Glucose 6-phosphate <=> D-Glucose 1-phosphate. D-Glucose 1-phosphate <=> alpha-D-Glucose 6-phosphate (R00959, EC 5.4.2.2). Catalysed by phosphoglucomutase: pgm (KUF55_00255).
3) D-Glucose 1-phosphate <=> UDP-glucose. UTP + D-Glucose 1-phosphate <=> Diphosphate + UDP-glucose (R00289, EC 2.7.7.9). Catalysed by UTP--glucose-1-phosphate uridylyltransferase: galU (KUF55_10430).

Betaine biosynthesis, choline => betaine (module M00555, complete in this genome):
1) Choline <=> Betaine aldehyde. Choline + Oxygen <=> Betaine aldehyde + Hydrogen peroxide (R01022, EC 1.1.3.17). Catalysed by choline oxidase: KUF55_03675.
2) Betaine aldehyde <=> Betaine. Betaine aldehyde + NAD+ + H2O <=> Betaine + NADH + 2 H+ (R02565, EC 1.2.1.8). Catalysed by betaine-aldehyde dehydrogenase: KUF55_03670, KUF55_13965. Alternatively: Betaine aldehyde + NADP+ + H2O <=> Betaine + NADPH + 2 H+ (R02566, EC 1.2.1.8). Catalysed by betaine-aldehyde dehydrogenase: KUF55_03670, KUF55_13965. Alternatively: Betaine aldehyde + Oxygen + H2O <=> Betaine + Hydrogen peroxide (R08211, EC 1.1.3.17). Catalysed by choline oxidase: KUF55_03675.

Glycine cleavage system (module M00621, complete in this genome):
1) Glycine + Lipoylprotein <=> [Protein]-S8-aminomethyldihydrolipoyllysine + CO2 (R03425, EC 1.4.4.2). Catalysed by glycine cleavage system P protein (glycine dehydrogenase): gcvP (KUF55_14020).
2) [Protein]-S8-aminomethyldihydrolipoyllysine + Tetrahydrofolate <=> Dihydrolipoylprotein + 5,10-Methylenetetrahydrofolate + Ammonia (R04125, EC 2.1.2.10). Catalysed by glycine cleavage system T protein (aminomethyltransferase): gcvT (KUF55_14015).
3) Dihydrolipoylprotein <=> Lipoylprotein. Dihydrolipoylprotein + NAD+ <=> Lipoylprotein + NADH + H+ (R03815, EC 1.8.1.4). Catalysed by dihydrolipoyl dehydrogenase: lpdA.
4) From the substrate of step 2: Glycine + Tetrahydrofolate <=> Ammonia + 5,10-Methylenetetrahydrofolate. Glycine + Tetrahydrofolate + NAD+ <=> 5,10-Methylenetetrahydrofolate + Ammonia + CO2 + NADH + H+ (R01221, EC 1.4.1.27). Catalysed by glycine cleavage system P protein (glycine dehydrogenase): gcvP; dihydrolipoyl dehydrogenase: lpdA; glycine cleavage system T protein (aminomethyltransferase): gcvT; glycine cleavage system H protein: gcvH (KUF55_14010).

Leucine biosynthesis, 2-oxoisovalerate => 2-oxoisocaproate (module M00432, complete in this genome):
1) 3-Methyl-2-oxobutanoic acid + Acetyl-CoA <=> alpha-Isopropylmalate. alpha-Isopropylmalate + CoA <=> Acetyl-CoA + 3-Methyl-2-oxobutanoic acid + H2O (R01213, EC 2.3.3.13). Catalysed by 2-isopropylmalate synthase: leuA (KUF55_08645).
2) alpha-Isopropylmalate => (2R,3S)-3-Isopropylmalate. alpha-Isopropylmalate <=> 2-Isopropylmaleate + H2O (R03968, EC 4.2.1.33). Catalysed by 3-isopropylmalate/(R)-2-methylmalate dehydratase large subunit: leuC (KUF55_10500); 3-isopropylmalate/(R)-2-methylmalate dehydratase small subunit: leuD (KUF55_10495). Then: (2R,3S)-3-Isopropylmalate <=> 2-Isopropylmaleate + H2O (R04001, EC 4.2.1.33). Catalysed by 3-isopropylmalate/(R)-2-methylmalate dehydratase large subunit: leuC; 3-isopropylmalate/(R)-2-methylmalate dehydratase small subunit: leuD.
3) (2R,3S)-3-Isopropylmalate <=> 4-Methyl-2-oxopentanoate. (2R,3S)-3-Isopropylmalate + NAD+ <=> (2S)-2-Isopropyl-3-oxosuccinate + NADH + H+ (R04426, EC 1.1.1.85). Catalysed by 3-isopropylmalate dehydrogenase: KUF55_10565. Then: 4-Methyl-2-oxopentanoate + CO2 <=> (2S)-2-Isopropyl-3-oxosuccinate (R01652). Non-enzymatic.

Lipoic acid biosynthesis, plants and bacteria, octanoyl-ACP => dihydrolipoyl-E2/H (module M00881, complete in this genome):
1) Octanoyl-[acp] <=> [Lipoyl-carrier protein E2]-N6-octanoyl-L-lysine. Octanoyl-[acp] + Lipoyl-carrier protein E2 <=> [Lipoyl-carrier protein E2]-N6-octanoyl-L-lysine + Acyl-carrier protein (R12427, EC 2.3.1.181). Catalysed by lipoyl(octanoyl) transferase: lipB (KUF55_06725).
2) [Lipoyl-carrier protein E2]-N6-octanoyl-L-lysine <=> Enzyme N6-(dihydrolipoyl)lysine. [Lipoyl-carrier protein E2]-N6-octanoyl-L-lysine + [Fe-S] cluster scaffold protein carrying a [4Fe-4S]2+ cluster + 2 S-Adenosyl-L-methionine + 2 Reduced [2Fe-2S] ferredoxin + 8 H+ <=> Enzyme N6-(dihydrolipoyl)lysine + [Fe-S] cluster scaffold protein + 2 Hydrogen sulfide + 4 Fe2+ + 2 L-Methionine + 2 5'-Deoxyadenosine + 2 Oxidized [2Fe-2S] ferredoxin (R12423, EC 2.8.1.8). Catalysed by lipoyl synthase: lipA (KUF55_06720).
3) From the substrate of step 1: Octanoyl-[acp] <=> [Glycine cleavage system H]-N6-octanoyl-L-lysine. Octanoyl-[acp] + Glycine cleavage system H <=> [Glycine cleavage system H]-N6-octanoyl-L-lysine + Acyl-carrier protein (R12428, EC 2.3.1.181). Catalysed by lipoyl(octanoyl) transferase: lipB.
4) [Glycine cleavage system H]-N6-octanoyl-L-lysine <=> Dihydrolipoylprotein. [Glycine cleavage system H]-N6-octanoyl-L-lysine + [Fe-S] cluster scaffold protein carrying a [4Fe-4S]2+ cluster + 2 S-Adenosyl-L-methionine + 2 Reduced [2Fe-2S] ferredoxin + 8 H+ <=> Dihydrolipoylprotein + [Fe-S] cluster scaffold protein + 2 Hydrogen sulfide + 4 Fe2+ + 2 L-Methionine + 2 5'-Deoxyadenosine + 2 Oxidized [2Fe-2S] ferredoxin (R12424, EC 2.8.1.8). Catalysed by lipoyl synthase: lipA.

Guanine ribonucleotide degradation, GMP => Urate (module M00959, complete in this genome):
1) GMP <=> Guanosine. GMP + H2O <=> Guanosine + Orthophosphate (R01227, EC 3.1.3.5). Catalysed by 5'-nucleotidase: KUF55_00955.
2) Guanosine <=> Guanine. Guanosine + Orthophosphate <=> Guanine + alpha-D-Ribose 1-phosphate (R02147, EC 2.4.2.1). Catalysed by purine-nucleoside phosphorylase: KUF55_04150; purine-nucleoside/S-methyl-5'-thioadenosine phosphorylase / adenosine deaminase: KUF55_06620.
3) Guanine <=> Xanthine. Guanine + H2O <=> Xanthine + Ammonia (R01676, EC 3.5.4.3). Catalysed by guanine deaminase: KUF55_15350.
4) Xanthine <=> Urate. Reaction R02103 (KUF55_03085, xdhB), as in step 7 of module M00958.

Thiamine salvage pathway, HMP/HET => TMP (module M00899, complete in this genome):
1) 5-(2-Hydroxyethyl)-4-methylthiazole <=> 4-Methyl-5-(2-phosphooxyethyl)thiazole. ATP + 5-(2-Hydroxyethyl)-4-methylthiazole <=> ADP + 4-Methyl-5-(2-phosphooxyethyl)thiazole (R04448, EC 2.7.1.50). Catalysed by hydroxyethylthiazole kinase: thiM (KUF55_00245).
2) New starting compound: 4-Amino-5-hydroxymethyl-2-methylpyrimidine <=> 4-Amino-2-methyl-5-(phosphooxymethyl)pyrimidine. ATP + 4-Amino-5-hydroxymethyl-2-methylpyrimidine <=> ADP + 4-Amino-2-methyl-5-(phosphooxymethyl)pyrimidine (R03471, EC 2.7.1.49). Catalysed by hydroxymethylpyrimidine kinase / phosphomethylpyrimidine kinase / thiamine-phosphate diphosphorylase: thiD (KUF55_00235).
3) 4-Amino-2-methyl-5-(phosphooxymethyl)pyrimidine <=> 4-Amino-5-hydroxymethyl-2-methylpyrimidine diphosphate. ATP + 4-Amino-2-methyl-5-(phosphooxymethyl)pyrimidine <=> ADP + 4-Amino-5-hydroxymethyl-2-methylpyrimidine diphosphate (R04509, EC 2.7.4.7). Catalysed by hydroxymethylpyrimidine kinase / phosphomethylpyrimidine kinase / thiamine-phosphate diphosphorylase: thiD.
4) 4-Amino-5-hydroxymethyl-2-methylpyrimidine diphosphate + 4-Methyl-5-(2-phosphooxyethyl)thiazole <=> Thiamin monophosphate. 4-Amino-5-hydroxymethyl-2-methylpyrimidine diphosphate + 4-Methyl-5-(2-phosphooxyethyl)thiazole <=> Diphosphate + Thiamin monophosphate (R03223, EC 2.5.1.3). Catalysed by thiamine-phosphate pyrophosphorylase: thiE (KUF55_00240), thiE (KUF55_18425); hydroxymethylpyrimidine kinase / phosphomethylpyrimidine kinase / thiamine-phosphate diphosphorylase: thiD.

Serine biosynthesis, glycerate-3P => serine (module M00020, complete in this genome):
1) 3-Phospho-D-glycerate <=> 3-Phosphonooxypyruvate. 3-Phospho-D-glycerate + NAD+ <=> 3-Phosphonooxypyruvate + NADH + H+ (R01513, EC 1.1.1.95). Catalysed by D-3-phosphoglycerate dehydrogenase / 2-oxoglutarate reductase: serA (KUF55_10620).
